Organism: Rattus norvegicus
Category: Metabolic

Summary
A triglyceride (TG, triacylglycerol, TAG, or triacylglyceride) is an ester derived from glycerol and three fatty acids. Triglycerides are the main constituents of body fat in humans and other animals, as well as vegetable fat. They are also present in the blood to enable the bidirectional transference of adipose fat and blood glucose from the liver, and are a major component of human skin oils (Wikipedia). De novo biosynthesis of triglycerides is also known as the phosphatidic acid pathway, and it is mainly associated with the liver and adipose tissue. All membrane-localized enzymes are coloured dark green in the image. First, dihydroxyacetone phosphate (or glycerone phosphate) from glycolysis is used by the cytosolic enzyme glycerol-3-phosphate dehydrogenase [NAD(+)] to synthesize sn-glycerol 3-phosphate. Second, the mitochondrial outer membrane enzyme glycerol-3-phosphate acyltransferase esterifies an acyl-group to the sn-1 position of sn-glycerol 3-phosphate to form 1-acyl-sn-glycerol 3-phosphate (lysophosphatidic acid or LPA). The next three steps are localized to the endoplasmic reticulum membrane. The enzyme 1-acyl-sn-glycerol-3-phosphate acyltransferase converts LPA into phosphatidic acid (1,2-diacyl-sn-glycerol 3-phosphate) by esterifying an acyl-group to the sn-2 position of the glycerol backbone. Next, magnesium-dependent phosphatidate phosphatase catalyzes the conversion of phosphatidic acid into diacylglycerol. Last, the enzyme diacylglycerol O-acyltransferase synthesizes triacylglycerol from diacylglycerol and a fatty acyl-CoA.

Reactions
1. NADH + Dihydroxyacetone phosphate + Hydrogen Ion => NAD + Glycerol 3-phosphate; catalysed by Glycerol-3-phosphate dehydrogenase [NAD(+)], cytoplasmic (Gpd1l)
2. Decanoyl-CoA + Glycerol 3-phosphate => Coenzyme A + LPA(10:0/0:0); catalysed by Glycerol-3-phosphate acyltransferase 2, mitochondrial (Gpat2)
3. Transport: LPA(10:0/0:0) [Mitochondrial Outer Membrane] => LPA(10:0/0:0) [Endoplasmic Reticulum Membrane]
4. LPA(10:0/0:0) + Tetradecanoyl-CoA => Coenzyme A + PA(10:0/14:0); catalysed by 1-acylglycerol-3-phosphate O-acyltransferase 1
5. PA(10:0/14:0) + Water => DG(10:0/14:0/0:0) + Phosphate; catalysed by Lipin 2
6. Anteisopentadecanoyl-CoA + DG(10:0/14:0/0:0) => Coenzyme A + TG(10:0/14:0/a-15:0); catalysed by Diacylglycerol O-acyltransferase (Dgat1)

Linked pathways
Glycolysis via Dihydroxyacetone phosphate

Proteins
Glycerol-3-phosphate dehydrogenase [NAD(+)] (Gpd1l, D3ZAP9); Glycerol-3-phosphate acyltransferase 2, mitochondrial (Gpat2, D3ZI76); 1-acylglycerol-3-phosphate O-acyltransferase 1; Lipin 2; Diacylglycerol O-acyltransferase 1 (Dgat1, Q9ERM3)

Metabolites
Anteisopentadecanoyl-CoA; Coenzyme A; DG(10:0/14:0/0:0); Decanoyl-CoA; Dihydroxyacetone phosphate; Glycerol 3-phosphate; Hydrogen Ion; LPA(10:0/0:0); NAD; NADH; PA(10:0/14:0); Phosphate; TG(10:0/14:0/a-15:0); Tetradecanoyl-CoA; Water

Pathway: De Novo Triacylglycerol Biosynthesis TG(10:0/14:0/a-15:0) (SMP0104896, PW105937)